A KEGG organism pathway
Organism: Stutzerimonas stutzeri 28a24 (Prokaryotes > Bacteria > other Gammaproteobacteria > Stutzerimonas)
Derived from the reference map by orthology, which does not show that the pathway is active here.
Only part of this genome's gene assignments is listed here.

Reaction sequence 1 (genes listed for only part of it):
1. Acetyl-CoA + Oxaloacetate <=> Citrate. Citrate + CoA <=> Acetyl-CoA + H2O + Oxaloacetate (R00351, EC 2.3.3.1, 2.3.3.5). Catalysed by citrate synthase: gltA (CH92_08765); 2-methylcitrate synthase: CH92_09080.
2. Citrate <=> cis-Aconitate. Citrate <=> cis-Aconitate + H2O (R01325, EC 4.2.1.3). Catalysed by aconitate hydratase 2 / 2-methylisocitrate dehydratase: CH92_11815; aconitate hydratase A / 2-methylisocitrate dehydratase: CH92_08655.
3. cis-Aconitate <=> Isocitrate. Isocitrate <=> cis-Aconitate + H2O (R01900, EC 4.2.1.3). Catalysed by aconitate hydratase 2 / 2-methylisocitrate dehydratase: CH92_11815; aconitate hydratase A / 2-methylisocitrate dehydratase: CH92_08655.
4. Isocitrate => Glyoxylate. Isocitrate <=> Succinate + Glyoxylate (R00479, EC 4.1.3.1). Catalysed by isocitrate/methylisocitrate lyase: CH92_09135.
5. Acetyl-CoA + Glyoxylate => (S)-Malate. Reaction R00472 or R00473 then R10612.
6. (S)-Malate <=> Oxaloacetate. Reaction R00342.

Further reactions:
  Acetyl-CoA => Acetoacetyl-CoA. 2 Acetyl-CoA <=> CoA + Acetoacetyl-CoA (R00238, EC 2.3.1.9). Catalysed by acetyl-CoA C-acetyltransferase: CH92_09790, CH92_10300, CH92_10730.
  (R)-3-Hydroxybutanoyl-CoA => Crotonoyl-CoA. (R)-3-Hydroxybutanoyl-CoA <=> Crotonoyl-CoA + H2O (R03027, EC 4.2.1.55). Catalysed by 3-hydroxybutyryl-CoA dehydratase: CH92_15855.
  Glycolate + Oxygen <=> Glyoxylate + Hydrogen peroxide (R00475, EC 1.1.3.15). Catalysed by glycolate dehydrogenase FAD-linked subunit: CH92_01795; glycolate dehydrogenase FAD-binding subunit: glcE (CH92_01800); glycolate dehydrogenase iron-sulfur subunit: glcF (CH92_01805).
  Glyoxylate + L-Glutamate => 2-Oxoglutarate + Glycine. Glycine + 2-Oxoglutarate <=> Glyoxylate + L-Glutamate (R00372, EC 2.6.1.44, 2.6.1.-). Catalysed by alanine-glyoxylate transaminase / serine-glyoxylate transaminase / serine-pyruvate transaminase: CH92_05385; 2-aminoadipate transaminase: CH92_08405.
  Glyoxylate => Glycine. L-Alanine + Glyoxylate <=> Pyruvate + Glycine (R00369, EC 2.6.1.44, 2.6.1.-). Catalysed by alanine-glyoxylate transaminase / serine-glyoxylate transaminase / serine-pyruvate transaminase: CH92_05385; 2-aminoadipate transaminase: CH92_08405.
  Glycine => L-Serine. 5,10-Methylenetetrahydrofolate + Glycine + H2O <=> Tetrahydrofolate + L-Serine (R00945, EC 2.1.2.1). Catalysed by glycine hydroxymethyltransferase: glyA (CH92_03760), glyA (CH92_03815).
  L-Serine + Glyoxylate <=> Hydroxypyruvate + Glycine (R00588, EC 2.6.1.45). Catalysed by alanine-glyoxylate transaminase / serine-glyoxylate transaminase / serine-pyruvate transaminase: CH92_05385.
  Hydroxypyruvate => D-Glycerate. D-Glycerate + NAD+ <=> Hydroxypyruvate + NADH + H+ (R01388, EC 1.1.1.29, 1.1.1.81). Catalysed by glycerate dehydrogenase: CH92_04470, CH92_04915; glyoxylate/hydroxypyruvate reductase: CH92_15135.
  Hydroxypyruvate => D-Glycerate. D-Glycerate + NADP+ <=> Hydroxypyruvate + NADPH + H+ (R01392, EC 1.1.1.79, 1.1.1.81). Catalysed by glyoxylate/hydroxypyruvate reductase: CH92_15135.
  Glycine => Ammonia. Glycine + Tetrahydrofolate + NAD+ <=> 5,10-Methylenetetrahydrofolate + Ammonia + CO2 + NADH + H+ (R01221, EC 1.4.1.27). Catalysed by glycine cleavage system P protein (glycine dehydrogenase): CH92_20270; dihydrolipoyl dehydrogenase: CH92_08800; glycine cleavage system T protein (aminomethyltransferase): CH92_20280; glycine cleavage system H protein: CH92_20275.
  Glyoxylate => 2-Hydroxy-3-oxopropanoate. 2 Glyoxylate <=> 2-Hydroxy-3-oxopropanoate + CO2 (R00013, EC 4.1.1.47). Catalysed by tartronate-semialdehyde synthase: CH92_05810.
  Formate <=> CO2. Formate + NAD+ <=> H+ + CO2 + NADH (R00519, EC 1.17.1.9). Catalysed by formate dehydrogenase iron-sulfur subunit: CH92_11430, CH92_20610; formate dehydrogenase subunit delta: CH92_20600.
  Glycolaldehyde <=> Glycolate. Glycolaldehyde + NAD+ + H2O <=> Glycolate + NADH + H+ (R01333, EC 1.2.1.21). Catalysed by lactaldehyde dehydrogenase / glycolaldehyde dehydrogenase: CH92_09635.
  Glycolate <=> Glyoxylate. Glycolate + NADP+ <=> Glyoxylate + NADPH + H+ (R00465, EC 1.1.1.79). Catalysed by glyoxylate/hydroxypyruvate reductase: CH92_15135.
  Glycolate => Glyoxylate. Glycolate + Acceptor <=> Glyoxylate + Reduced acceptor (R00476, EC 1.1.99.14). Catalysed by glycolate dehydrogenase FAD-linked subunit: CH92_01795; glycolate dehydrogenase FAD-binding subunit: glcE; glycolate dehydrogenase iron-sulfur subunit: glcF.
  Glycolate <=> Glyoxylate. Glycolate + NAD+ <=> Glyoxylate + NADH + H+ (R00717, EC 1.1.1.29). Catalysed by glycerate dehydrogenase: CH92_04470, CH92_04915.
  L-Glutamate => L-Glutamine. ATP + L-Glutamate + Ammonia <=> ADP + Orthophosphate + L-Glutamine (R00253, EC 6.3.1.2). Catalysed by glutamine synthetase: glnA (CH92_01275), CH92_21135, CH92_21145.
  D-Glycerate <=> 2-Hydroxy-3-oxopropanoate. D-Glycerate + NAD+ <=> 2-Hydroxy-3-oxopropanoate + NADH + H+ (R01745, EC 1.1.1.60). Catalysed by 2-hydroxy-3-oxopropionate reductase: CH92_05800.
  D-Glycerate <=> 2-Hydroxy-3-oxopropanoate. D-Glycerate + NADP+ <=> 2-Hydroxy-3-oxopropanoate + NADPH + H+ (R01747, EC 1.1.1.60). Catalysed by 2-hydroxy-3-oxopropionate reductase: CH92_05800.
  D-Glycerate => 2-Phospho-D-glycerate. D-Glycerate + ATP <=> 2-Phospho-D-glycerate + ADP (R08572, EC 2.7.1.165). Catalysed by glycerate 2-kinase: CH92_05795.
  Acetate => Acetyl-CoA. ATP + Acetate + CoA <=> AMP + Diphosphate + Acetyl-CoA (R00235, EC 6.2.1.1). Catalysed by acetyl-CoA synthetase: CH92_04245, CH92_13830.
  4-Hydroxy-2-oxoglutarate <=> Pyruvate + Glyoxylate (R00470, EC 4.1.3.42). Catalysed by 2-dehydro-3-deoxyphosphogluconate aldolase / (4S)-4-hydroxy-2-oxoglutarate aldolase: CH92_12365.

Name of this pathway: Glyoxylate and dicarboxylate metabolism - Stutzerimonas stutzeri 28a24
KEGG pathway pstt00630
Class: Metabolism > Carbohydrate metabolism

Modules complete in this genome:
  Glycine cleavage system (M00621)
